Vancomycin resistance - Methanococcus maripaludis S2
KEGG pathway mmp01502
Organism: Methanococcus maripaludis S2 (Prokaryotes > Archaea > Methanobacteriota > Methanococcus)
Derived from the reference map by orthology, which does not show that the pathway is active here.
Class: Human Diseases > Drug resistance: antimicrobial

Genes:
* alr (MMP1512): Alanine racemase [K01775; EC 5.1.1.1]
